One subsystem of iECNA114_1301 (pascalaldo/bigg_models_data), a genome-scale metabolic model of an organism or community that the file does not name: 52 reactions and 15 genes.

1. acyl-CoA dehydrogenase (butanoyl-CoA), EC 1.3.3.6, 1.3.8.1, 1.3.8.7
   FAD + Butanoyl-CoA <-> FADH2 + Crotonoyl-CoA  (cytosol)
   Genes: ECNA114_0203

2. 3-hydroxyacyl-CoA dehydratase (3-hydroxybutanoyl-CoA), EC 4.2.1.150, 4.2.1.17, 4.2.1.55
   (S)-3-Hydroxybutanoyl-CoA <-> H2O + Crotonoyl-CoA  (cytosol)
   Genes: ECNA114_4155 or ECNA114_2432

3. acyl-CoA dehydrogenase (hexanoyl-CoA), EC 1.3.99.3
   Hexanoyl-CoA (n-C6:0CoA) + FAD <-> trans-Hex-2-enoyl-CoA + FADH2  (cytosol)
   Genes: ECNA114_0203

4. 3-hydroxyacyl-CoA dehydratase (3-hydroxyhexanoyl-CoA), EC 4.2.1.17, 4.2.1.74
   (S)-3-Hydroxyhexanoyl-CoA <-> H2O + trans-Hex-2-enoyl-CoA  (cytosol)
   Genes: ECNA114_4155 or ECNA114_2432

5. acyl-CoA dehydrogenase (octanoyl-CoA), EC 1.3.3.6, 1.3.8.7, 1.3.8.8
   Octanoyl-CoA (n-C8:0CoA) + FAD <-> trans-Oct-2-enoyl-CoA + FADH2  (cytosol)
   Genes: ECNA114_0203

6. 3-hydroxyacyl-CoA dehydratase (3-hydroxyoctanoyl-CoA), EC 4.2.1.17, 4.2.1.74
   (S)-3-Hydroxyoctanoyl-CoA <-> H2O + trans-Oct-2-enoyl-CoA  (cytosol)
   Genes: ECNA114_4155 or ECNA114_2432

7. acyl-CoA dehydrogenase (decanoyl-CoA), EC 1.3.99.3
   Decanoyl-CoA (n-C10:0CoA) + FAD <-> trans-Dec-2-enoyl-CoA + FADH2  (cytosol)
   Genes: ECNA114_0203

8. 3-hydroxyacyl-CoA dehydratase (3-hydroxydecanoyl-CoA), EC 4.2.1.17, 4.2.1.74
   (S)-3-Hydroxydecanoyl-CoA <-> H2O + trans-Dec-2-enoyl-CoA  (cytosol)
   Genes: ECNA114_4155 or ECNA114_2432

9. acyl-CoA dehydrogenase (dodecanoyl-CoA), EC 1.3.3.6, 1.3.8.7, 1.3.8.8
   Dodecanoyl-CoA (n-C12:0CoA) + FAD <-> trans-Dodec-2-enoyl-CoA + FADH2  (cytosol)
   Genes: ECNA114_0203

10. 3-hydroxyacyl-CoA dehydratase (3-hydroxydodecanoyl-CoA), EC 4.2.1.17, 4.2.1.74
   (S)-3-Hydroxydodecanoyl-CoA <-> H2O + trans-Dodec-2-enoyl-CoA  (cytosol)
   Genes: ECNA114_4155 or ECNA114_2432

11. acyl-CoA dehydrogenase (tetradecanoyl-CoA), EC 1.3.3.6, 1.3.8.7, 1.3.8.8
   Tetradecanoyl-CoA (n-C14:0CoA) + FAD <-> trans-Tetradec-2-enoyl-CoA + FADH2  (cytosol)
   Genes: ECNA114_0203

12. 3-cis-2-trans-enoyl-CoA isomerase, EC 5.3.3.8
   Tetradecenoyl-CoA (n-C14:1CoA) <-> trans-Tetradec-2-enoyl-CoA  (cytosol)
   Genes: ECNA114_4155

13. 3-hydroxyacyl-CoA dehydratase (3-hydroxytetradecanoyl-CoA), EC 4.2.1.17, 4.2.1.74
   (S)-3-Hydroxytetradecanoyl-CoA <-> trans-Tetradec-2-enoyl-CoA + H2O  (cytosol)
   Genes: ECNA114_4155 or ECNA114_2432

14. acyl-CoA dehydrogenase (octadecanoyl-CoA)
   Stearoyl-CoA (n-C18:0CoA) + FAD <-> trans-Octadec-2-enoyl-CoA + FADH2  (cytosol)
   Genes: ECNA114_0203

15. 3-cis-2-trans-enoyl-CoA isomerase, EC 5.3.3.8
   Octadecenoyl-CoA (n-C18:1CoA) <-> trans-Octadec-2-enoyl-CoA  (cytosol)
   Genes: ECNA114_4155

16. 3-hydroxyacyl-CoA dehydratase (3-hydroxyoctadecanoyl-CoA), EC 4.2.1.134, 4.2.1.17
   (S)-3-Hydroxyoctadecanoyl-CoA <-> H2O + trans-Octadec-2-enoyl-CoA  (cytosol)
   Genes: ECNA114_4155 or ECNA114_2432

17. 3-cis-2-trans-enoyl-CoA isomerase, EC 5.3.3.8
   Hexadecenoyl-CoA (n-C16:1CoA) <-> trans-Hexadec-2-enoyl-CoA  (cytosol)
   Genes: ECNA114_4155

18. acyl-CoA dehydrogenase (hexadecanoyl-CoA), EC 1.3.3.6, 1.3.8.7, 1.3.8.8
   FAD + Palmitoyl-CoA (n-C16:0CoA) <-> trans-Hexadec-2-enoyl-CoA + FADH2  (cytosol)
   Genes: ECNA114_0203

19. 3-hydroxyacyl-CoA dehydratase (3-hydroxyhexadecanoyl-CoA), EC 4.2.1.17, 4.2.1.74
   (S)-3-Hydroxyhexadecanoyl-CoA <-> H2O + trans-Hexadec-2-enoyl-CoA  (cytosol)
   Genes: ECNA114_4155 or ECNA114_2432

20. Octadecenoyl coa cis trans isomerization
   Octadecenoyl-CoA (n-C18:1CoA) -> trans-Octadec-2-enoyl-CoA  (cytosol)
   Genes: ECNA114_4155

21. hexadecenoyl coa cis trans isomerization
   Hexadecenoyl-CoA (n-C16:1CoA) -> trans-Hexadec-2-enoyl-CoA  (cytosol)
   Genes: ECNA114_4155

22. tetradecenoyl coa cis trans isomerization
   Tetradecenoyl-CoA (n-C14:1CoA) -> trans-Tetradec-2-enoyl-CoA  (cytosol)
   Genes: ECNA114_4155

23. acetyl-CoA C-acetyltransferase, EC 2.3.1.9
   2 Acetyl-CoA <-> Acetoacetyl-CoA + CoA  (cytosol)
   Genes: ECNA114_2317 or ECNA114_2433 or ECNA114_4154

24. 3-hydroxyacyl-CoA dehydrogenase (acetoacetyl-CoA), EC 1.1.1.35
   H+ + NADH + Acetoacetyl-CoA <-> (S)-3-Hydroxybutanoyl-CoA + NAD+  (cytosol)
   Genes: ECNA114_4155 or ECNA114_2432

25. 3 hydroxyacyl CoA dehydrogenase acetoacetyl CoA, EC 1.1.1.35
   (S)-3-Hydroxybutanoyl-CoA + NAD+ -> H+ + NADH + Acetoacetyl-CoA  (cytosol)
   Genes: ECNA114_4155 or ECNA114_2432

26. acetyl-CoA C-acyltransferase (butanoyl-CoA) (r), EC 2.3.1.16, 2.3.1.9
   Acetyl-CoA + Butanoyl-CoA <-> CoA + 3-Oxohexanoyl-CoA  (cytosol)
   Genes: ECNA114_2433 or ECNA114_4154

27. 3-hydroxyacyl-CoA dehydrogenase (3-oxohexanoyl-CoA), EC 1.1.1.211, 1.1.1.35
   3-Oxohexanoyl-CoA + H+ + NADH <-> (S)-3-Hydroxyhexanoyl-CoA + NAD+  (cytosol)
   Genes: ECNA114_4155 or ECNA114_2432

28. 3 hydroxyacyl CoA dehydrogenase 3 oxohexanoyl CoA, EC 1.1.1.211, 1.1.1.35
   (S)-3-Hydroxyhexanoyl-CoA + NAD+ -> 3-Oxohexanoyl-CoA + H+ + NADH  (cytosol)
   Genes: ECNA114_4155 or ECNA114_2432

29. acetyl-CoA C-acyltransferase (hexanoyl-CoA) (r), EC 2.3.1.9
   Hexanoyl-CoA (n-C6:0CoA) + Acetyl-CoA <-> 3-Oxooctanoyl-CoA + CoA  (cytosol)
   Genes: ECNA114_2433 or ECNA114_4154

30. 3-hydroxyacyl-CoA dehydrogenase (3-oxooctanoyl-CoA), EC 1.1.1.211, 1.1.1.35
   3-Oxooctanoyl-CoA + H+ + NADH <-> (S)-3-Hydroxyoctanoyl-CoA + NAD+  (cytosol)
   Genes: ECNA114_4155 or ECNA114_2432

31. 3 hydroxyacyl CoA dehydrogenase 3 oxooctanoyl CoA, EC 1.1.1.211, 1.1.1.35
   (S)-3-Hydroxyoctanoyl-CoA + NAD+ -> H+ + 3-Oxooctanoyl-CoA + NADH  (cytosol)
   Genes: ECNA114_2432 or ECNA114_4155

32. acetyl-CoA C-acyltransferase (octanoyl-CoA) (r), EC 2.3.1.16, 2.3.1.9
   Acetyl-CoA + Octanoyl-CoA (n-C8:0CoA) <-> 3-Oxodecanoyl-CoA + CoA  (cytosol)
   Genes: ECNA114_2433 or ECNA114_4154

33. 3-hydroxyacyl-CoA dehydrogenase (3-oxodecanoyl-CoA), EC 1.1.1.211, 1.1.1.35
   H+ + NADH + 3-Oxodecanoyl-CoA <-> (S)-3-Hydroxydecanoyl-CoA + NAD+  (cytosol)
   Genes: ECNA114_4155 or ECNA114_2432

34. 3 hydroxyacyl CoA dehydrogenase 3 oxodecanoyl CoA, EC 1.1.1.211, 1.1.1.35
   (S)-3-Hydroxydecanoyl-CoA + NAD+ -> H+ + NADH + 3-Oxodecanoyl-CoA  (cytosol)
   Genes: ECNA114_4155 or ECNA114_2432

35. acetyl-CoA C-acyltransferase (decanoyl-CoA) (r), EC 2.3.1.9
   Acetyl-CoA + Decanoyl-CoA (n-C10:0CoA) <-> 3-Oxododecanoyl-CoA + CoA  (cytosol)
   Genes: ECNA114_2433 or ECNA114_4154

36. 3-hydroxyacyl-CoA dehydrogenase (3-oxododecanoyl-CoA), EC 1.1.1.211, 1.1.1.35
   H+ + 3-Oxododecanoyl-CoA + NADH <-> (S)-3-Hydroxydodecanoyl-CoA + NAD+  (cytosol)
   Genes: ECNA114_4155 or ECNA114_2432

37. 3 hydroxyacyl CoA dehydrogenase 3 oxododecanoyl CoA, EC 1.1.1.211, 1.1.1.35
   (S)-3-Hydroxydodecanoyl-CoA + NAD+ -> H+ + 3-Oxododecanoyl-CoA + NADH  (cytosol)
   Genes: ECNA114_4155 or ECNA114_2432

38. acetyl-CoA C-acyltransferase (dodecanoyl-CoA) (r), EC 2.3.1.16, 2.3.1.9
   Dodecanoyl-CoA (n-C12:0CoA) + Acetyl-CoA <-> 3-Oxotetradecanoyl-CoA + CoA  (cytosol)
   Genes: ECNA114_2433 or ECNA114_4154

39. 3-hydroxyacyl-CoA dehydrogenase (3-oxotetradecanoyl-CoA), EC 1.1.1.211, 1.1.1.35
   3-Oxotetradecanoyl-CoA + H+ + NADH <-> (S)-3-Hydroxytetradecanoyl-CoA + NAD+  (cytosol)
   Genes: ECNA114_4155 or ECNA114_2432

40. 3 hydroxyacyl CoA dehydrogenase 3 oxotetradecanoyl CoA, EC 1.1.1.211, 1.1.1.35
   (S)-3-Hydroxytetradecanoyl-CoA + NAD+ -> 3-Oxotetradecanoyl-CoA + H+ + NADH  (cytosol)
   Genes: ECNA114_4155 or ECNA114_2432

41. acetyl-CoA C-acyltransferase (tetradecanoyl-CoA) (r), EC 2.3.1.155, 2.3.1.16, 2.3.1.9
   Tetradecanoyl-CoA (n-C14:0CoA) + Acetyl-CoA <-> 3-Oxohexadecanoyl-CoA + CoA  (cytosol)
   Genes: ECNA114_2433 or ECNA114_4154

42. 3-hydroxyacyl-CoA dehydrogenase (3-oxohexadecanoyl-CoA), EC 1.1.1.211, 1.1.1.35
   H+ + 3-Oxohexadecanoyl-CoA + NADH <-> (S)-3-Hydroxyhexadecanoyl-CoA + NAD+  (cytosol)
   Genes: ECNA114_4155 or ECNA114_2432

43. 3 hydroxyacyl CoA dehydrogenase 3 oxohexadecanoyl CoA, EC 1.1.1.211, 1.1.1.35
   (S)-3-Hydroxyhexadecanoyl-CoA + NAD+ -> H+ + 3-Oxohexadecanoyl-CoA + NADH  (cytosol)
   Genes: ECNA114_4155 or ECNA114_2432

44. acetyl-CoA acyltransferase (hexadecanoyl-CoA), (r)
   3-Oxooctadecanoyl-CoA + CoA <-> Acetyl-CoA + Palmitoyl-CoA (n-C16:0CoA)  (cytosol)
   Genes: ECNA114_2433 or ECNA114_4154

45. acetyl-CoA carboxylase, EC 6.4.1.2
   ATP + Acetyl-CoA + Bicarbonate -> Phosphate + H+ + Malonyl-CoA + ADP  (cytosol)
   Genes: ECNA114_0175 and ECNA114_2406 and ECNA114_3326 and ECNA114_3327

46. Malonyl-CoA-ACP transacylase, EC 2.3.1.-, 2.3.1.0, 2.3.1.39
   acyl carrier protein + Malonyl-CoA <-> Malonyl-[acyl-carrier protein] + CoA  (cytosol)
   Genes: ECNA114_1151 and ECNA114_1149

47. beta-ketoacyl-ACP synthase, EC 2.3.1.-, 2.3.1.179, 2.3.1.180
   H+ + Malonyl-[acyl-carrier protein] + Acetyl-ACP -> acyl carrier protein + Acetoacetyl-ACP + CO2  (cytosol)
   Genes: ECNA114_2414 or ECNA114_1152

48. Acetyl-CoA ACP transacylase, EC 2.3.1.-, 2.3.1.179, 2.3.1.180
   Acetyl-CoA + acyl carrier protein <-> Acetyl-ACP + CoA  (cytosol)
   Genes: ECNA114_1151 and ECNA114_1148

49. beta-ketoacyl-ACP synthase (2), EC 2.3.1.180
   H+ + Malonyl-[acyl-carrier protein] + Acetyl-CoA -> CoA + CO2 + Acetoacetyl-ACP  (cytosol)
   Genes: ECNA114_1148

50. Malonyl-ACP decarboxylase, EC 2.3.1, 4.1.1.87
   H+ + Malonyl-[acyl-carrier protein] -> CO2 + Acetyl-ACP  (cytosol)
   Genes: ECNA114_2414

51. 3-hydroxyacyl-CoA dehydrogenase (3-oxooctadecanoyl-CoA), peroxisomal, EC 1.1.1.35
   H+ + 3-Oxooctadecanoyl-CoA + NADH <-> (S)-3-Hydroxyoctadecanoyl-CoA + NAD+  (cytosol)
   Genes: ECNA114_4155 or ECNA114_2432

52. 3 hydroxyacyl CoA dehydrogenase 3 oxooctadecanoyl CoA, EC 1.1.1.35
   (S)-3-Hydroxyoctadecanoyl-CoA + NAD+ -> H+ + 3-Oxooctadecanoyl-CoA + NADH  (cytosol)
   Genes: ECNA114_4155 or ECNA114_2432

Genes: ECNA114_2317, ECNA114_2433, ECNA114_4154, ECNA114_0175, ECNA114_2406, ECNA114_3326, ECNA114_3327, ECNA114_0203, ECNA114_1151, ECNA114_1148, ECNA114_4155, ECNA114_2432, ECNA114_2414, ECNA114_1152, ECNA114_1149

Subsystem: Membrane Lipid Metabolism